72759.16 (emmamglass/PATHGENN): Valine, leucine and isoleucine degradation
Organism: Staphylococcus aureus
14 reactions and 11 genes.
The model file names no subsystems; reactions are grouped by the subsystem or pathway that their identifiers have in BiGG, VMH, KEGG or MetaCyc, so a group may be only a fragment of its pathway.
The model names genes by KEGG entries, such as sau:SA1924. These are probably homologs, not this organism's own genes.

1. (S)-Methylmalonate semialdehyde:NAD+ oxidoreductase (rxn32720_c), EC 1.2.1.3
   3-Oxo-2-methylpropanoate + H2O + NAD ⇌ Methylmalonate + NADH + 2 H+  (cytosol)
   Genes: sau:SA1924 or sau:SA0162 or sau:SA1736

2. (S)-3-Hydroxyisobutyryl-CoA hydro-lyase (rxn02949_c), EC 4.2.1.17
   Methacrylyl-CoA + H2O ⇌ (S)-3-Hydroxyisobutyryl-CoA  (cytosol)
   Genes: dex:HWD60_13890

3. Enoyl-Coa Hydratase, 3-Hydroxyisovaleryl-Coa Forming (rxn35541_c), EC 4.2.1.17
   Dimethylacryloyl-CoA + H2O ⇌ 3-Hydroxyisovaleryl-CoA  (cytosol)
   Genes: dex:HWD60_13890

4. Unsaturated Acyl-Coa Hydratase (rxn37861_c), EC 4.2.1.17
   2-methyl-3-hydroxy-butyryl-CoA ⇌ Tiglyl-CoA + H2O  (cytosol)
   Genes: dex:HWD60_13890

5. 3-Hydroxy-2-methylpropanoate:NAD+ oxidoreductase (rxn35544_c), EC 1.1.1.31, 1.1.1.35
   (2R)-3-hydroxy-2-methylpropanoate + NAD ⇌ (2S)-2-methyl-3-oxopropanoate + NADH + H+  (cytosol)
   Genes: rhj:HZY79_16025

6. Acetyl-Coa C-Acyltransferase (rxn33120_c), EC 2.3.1.16, 2.3.1.9
   2-Methylacetoacetyl-CoA + CoA ⇌ Acetyl-CoA + Propionyl-CoA  (cytosol)
   Genes: sau:SA0223

7. Valine Transaminase (rxn38055_c), EC 2.6.1.42, 2.6.1.6
   2-Oxoglutarate + L-Valine ⇌ L-Glutamate + 3-Methyl-2-oxobutanoate  (cytosol)
   Genes: sau:SA0512

8. Isoleucine Transaminase (rxn38053_c), EC 2.6.1.42
   L-Isoleucine + 2-Oxoglutarate ⇌ L-Glutamate + 3MOP  (cytosol)
   Genes: sau:SA0512

9. BRANCHED-CHAINAMINOTRANSFERLEU-RXN (rxn38054_c), EC 2.6.1.42, 2.6.1.6, 2.6.1.67
   L-Leucine + 2-Oxoglutarate ⇌ L-Glutamate + 4MOP  (cytosol)
   Genes: sau:SA0512

10. 3-methyl-2-oxobutanoate dehydrogenase, 4-Methyl-2-oxopentanoate transforming (rxn35554_c), EC 1.2.4.4
   TPP + 4MOP + H+ ⇌ 3-Methyl-1-hydroxybutyl-TPP + CO2  (cytosol)
   Genes: sau:SA1348 or sta:STHERM_c19760 or sau:SA1347

11. 3-methyl-2-oxobutanoate dehydrogenase, 3-Methyl-2-oxopentanoate transforming (rxn35553_c), EC 1.2.4.4
   TPP + H+ + 3MOP ⇌ 2-Methyl-1-hydroxybutyl-TPP + CO2  (cytosol)
   Genes: sau:SA1348 or sta:STHERM_c19760 or sau:SA1347

12. 3-methyl-2-oxobutanoate dehydrogenase (rxn35549_c), EC 1.2.4.4
   TPP + H+ + 3-Methyl-2-oxobutanoate ⇌ CO2 + 2-Methyl-1-hydroxypropyl-TPP  (cytosol)
   Genes: sau:SA1348 or sta:STHERM_c19760 or sau:SA1347

13. 3-methyl-2-oxobutanoate dehydrogenase, 2-Methyl-1-hydroxypropyl-ThPP transforming (rxn35551_c), EC 1.2.4.4
   2-Methyl-1-hydroxypropyl-TPP + Lipoamide ⇌ TPP + S-(2-Methylpropionyl)-dihydrolipoamide  (cytosol)
   Genes: sau:SA1348 or sta:STHERM_c19760 or sau:SA1347

14. Dihydrolipoyllysine-Residue (2-Methylpropanoyl)Transferase, Isobutyryl-Coa Forming (rxn35538_c), EC 2.3.1.168
   CoA + S-(2-Methylpropionyl)-dihydrolipoamide ⇌ Isobutyryl-CoA + Dihydrolipoamide  (cytosol)
   Genes: sau:SA1346